INTRACELLULAR DEMAND in an organism or community that the file does not name
Subsystem of AUG15_reduced_model_CF_ZeLa_P6_Bio144 (LewisLabUCSD/iCHO3K), a genome-scale metabolic model of an organism or community that the file does not name. It holds 2 reactions.

Boundary reactions, Golgi apparatus, leaves the system: IgG.

Boundary reactions, endoplasmic reticulum, leaves the system: glycophosphatidylinositol (gpi) signal sequence (c-terminal peptide).